A KEGG organism pathway
Organism: Dickeya fangzhongdai ND14b (Prokaryotes > Bacteria > Enterobacteria > Dickeya)
Derived from the reference map by orthology, which does not show that the pathway is active here.

Reactions
Digalactosylceramide => Galactosylceramide. Digalactosylceramide + H2O <=> Galactosylceramide + D-Galactose (R04019, EC 3.2.1.22). Catalysed by alpha-galactosidase: LH89_04290.
Lactosylceramide => Glucosylceramide. Lactosylceramide + H2O <=> Glucosylceramide + D-Galactose (R03355, EC 3.2.1.23). Catalysed by beta-galactosidase: lacZ (LH89_04715).
alpha-D-Galactosyl-(1->4)-beta-D-galactosyl-(1->4)-beta-D-glucosyl-(1<->1)-ceramide => Lactosylceramide. alpha-D-Galactosyl-(1->4)-beta-D-galactosyl-(1->4)-beta-D-glucosyl-(1<->1)-ceramide + H2O <=> D-Galactose + Lactosylceramide (R03618, EC 3.2.1.22). Catalysed by alpha-galactosidase: LH89_04290.

Compounds on the reference map, across all species
L-Serine; Palmitoyl-CoA; N-Acylsphingosine; Sphingosine; Ethanolamine phosphate; Sphingomyelin; Sphinganine; Sphinganine 1-phosphate; Glucosylceramide; Lactosylceramide; Psychosine; Galactosylceramide; 3-Dehydrosphinganine; Ceramide 1-phosphate; D-Glucosylsphingosine; Globoside; Lactosylceramide sulfate; Sphingosyl-phosphocholine; GM3; alpha-D-Galactosyl-(1->4)-beta-D-galactosyl-(1->4)-beta-D-glucosyl-(1<->1)-ceramide; N-Acetyl-D-galactosaminyl-(N-acetylneuraminyl)-D-galactosyl-D-glucosylceramide; D-Galactosyl-N-acetyl-D-galactosaminyl-(N-acetylneuraminyl)-D-galactosyl-D-glucosylceramide; Ceramide 2-aminoethylphosphonate; Ceramide phosphoethanolamine; Sphingosine 1-phosphate; Sulfatide; Digalactosylceramide; Digalactosylceramide sulfate; GM4; GA2; GA1; Dihydroceramide; Phytosphingosine; Phytoceramide; Gangliotriaosylceramide-II3 sulfate; Oxidized ceramide

The pathway described above: Sphingolipid metabolism - Dickeya fangzhongdai ND14b
KEGG pathway ced00600
Class: Metabolism > Lipid metabolism

Related pathways
Glycine, serine and threonine metabolism
